A KEGG organism pathway
Organism: Bacteroidales bacterium CF (Prokaryotes > Bacteria > Bacteroidota > unclassified Bacteroidales)
Genes are placed on KEGG's reference pathway by orthology. The organism may not use every step.

[Reaction sequence 1 (genes listed for only part of it)]
1. IMP => Xanthosine 5'-phosphate. IMP + NAD+ + H2O <=> Xanthosine 5'-phosphate + NADH + H+ (R01130, EC 1.1.1.205). Catalysed by IMP dehydrogenase: guaB (BRDCF_p673).
2. Xanthosine 5'-phosphate => GMP. ATP + Xanthosine 5'-phosphate + Ammonia <=> AMP + Diphosphate + GMP (R01230, EC 6.3.5.2). Catalysed by GMP synthase (glutamine-hydrolysing): guaA (BRDCF_p848). Alternatively: ATP + Xanthosine 5'-phosphate + L-Glutamine + H2O <=> AMP + Diphosphate + GMP + L-Glutamate (R01231, EC 6.3.5.2). Catalysed by GMP synthase (glutamine-hydrolysing): guaA.
3. GMP <=> GDP. ATP + GMP <=> ADP + GDP (R00332, EC 2.7.4.8). Catalysed by guanylate kinase: gmk (BRDCF_p807).
4. GDP <=> GTP. Reaction R00330. No gene is listed for this step.

[Reaction sequence 2 (genes listed for only part of it)]
1. UDP <=> dUDP. dUDP + Thioredoxin disulfide + H2O <=> Thioredoxin + UDP (R02018, EC 1.17.4.1). Catalysed by ribonucleoside-diphosphate reductase alpha chain: nrdZ (BRDCF_p2199).
2. dUDP <=> dUTP. Reaction R02331. No gene is listed for this step.
3. dUTP => dUMP. dUTP + H2O <=> dUMP + Diphosphate (R02100, EC 3.6.1.23). Catalysed by dUTP diphosphatase: dut (BRDCF_p211).
4. dUMP => dTMP. dUMP + 5,10-Methylenetetrahydrofolate <=> Dihydrofolate + dTMP (R02101, EC 2.1.1.45). Catalysed by thymidylate synthase: thyA (BRDCF_p45).
5. dTMP => dTDP. ATP + dTMP <=> ADP + dTDP (R02094, EC 2.7.4.9). Catalysed by dTMP kinase: tmk (BRDCF_p723).
6. dTDP <=> dTTP. Reaction R02093. No gene is listed for this step.

[Reaction sequence 3 (genes listed for only part of it)]
1. IMP => N6-(1,2-Dicarboxyethyl)-AMP. GTP + IMP + L-Aspartate <=> GDP + Orthophosphate + N6-(1,2-Dicarboxyethyl)-AMP (R01135, EC 6.3.4.4). Catalysed by adenylosuccinate synthase: purA (BRDCF_p1529).
2. N6-(1,2-Dicarboxyethyl)-AMP => AMP. N6-(1,2-Dicarboxyethyl)-AMP <=> Fumarate + AMP (R01083, EC 4.3.2.2). Catalysed by adenylosuccinate lyase: purB (BRDCF_p721).
3. AMP <=> ADP. ATP + AMP <=> 2 ADP (R00127, EC 2.7.4.3). Catalysed by adenylate kinase: adk (BRDCF_p557).
4. ADP <=> ATP. Reaction R00331. No gene is listed for this step.

[Reaction sequence 4 (genes listed for only part of it)]
1. UMP <=> UDP. ATP + UMP <=> ADP + UDP (R00158, EC 2.7.4.22). Catalysed by uridylate kinase: pyrH (BRDCF_p111).
2. UDP <=> UTP. Reaction R00156. No gene is listed for this step.
3. UTP => CTP. ATP + UTP + Ammonia <=> ADP + Orthophosphate + CTP (R00571, EC 6.3.4.2). Catalysed by CTP synthase: pyrG (BRDCF_p759). Alternatively: ATP + UTP + L-Glutamine + H2O <=> ADP + Orthophosphate + CTP + L-Glutamate (R00573, EC 6.3.4.2). Catalysed by CTP synthase: pyrG.
4. CTP <=> CDP. Reaction R00570. No gene is listed for this step.

[Reaction sequence 5 (genes listed for only part of it)]
1. GMP => Guanosine. GMP + H2O <=> Guanosine + Orthophosphate (R01227, EC 3.1.3.5). Catalysed by 5'-nucleotidase: BRDCF_p539; 5'/3'-nucleotidase: surE (BRDCF_p906).
2. Guanosine <=> Guanine. Guanosine + Orthophosphate <=> Guanine + alpha-D-Ribose 1-phosphate (R02147, EC 2.4.2.1). Catalysed by purine-nucleoside phosphorylase: punA (BRDCF_p1001).
3. Guanine => Xanthine. Guanine + H2O <=> Xanthine + Ammonia (R01676, EC 3.5.4.3). Catalysed by guanine deaminase: guaD (BRDCF_p597).
4. Xanthine => Urate. Reaction R02103 or R02107. No gene is listed for this step.

[Further reactions]
- ADP => dADP. dADP + Thioredoxin disulfide + H2O <=> Thioredoxin + ADP (R02017, EC 1.17.4.1). Catalysed by ribonucleoside-diphosphate reductase alpha chain: nrdZ.
- GDP => dGDP. dGDP + Thioredoxin disulfide + H2O <=> GDP + Thioredoxin (R02019, EC 1.17.4.1). Catalysed by ribonucleoside-diphosphate reductase alpha chain: nrdZ.
- CDP => dCDP. dCDP + Thioredoxin disulfide + H2O <=> Thioredoxin + CDP (R02024, EC 1.17.4.1). Catalysed by ribonucleoside-diphosphate reductase alpha chain: nrdZ.
- IMP => Inosine. IMP + H2O <=> Inosine + Orthophosphate (R01126, EC 3.1.3.5). Catalysed by 5'-nucleotidase: BRDCF_p539; 5'/3'-nucleotidase: surE.
- AMP => Adenosine. AMP + H2O <=> Adenosine + Orthophosphate (R00183, EC 3.1.3.5). Catalysed by 5'-nucleotidase: BRDCF_p539; 5'/3'-nucleotidase: surE.
- Inosine <=> Hypoxanthine. Inosine + Orthophosphate <=> Hypoxanthine + alpha-D-Ribose 1-phosphate (R01863, EC 2.4.2.1). Catalysed by purine-nucleoside phosphorylase: punA.
- Hypoxanthine => IMP. IMP + Diphosphate <=> Hypoxanthine + 5-Phospho-alpha-D-ribose 1-diphosphate (R01132, EC 2.4.2.8). Catalysed by hypoxanthine phosphoribosyltransferase: tilS_hprT (BRDCF_p558).
- GMP => IMP. IMP + Ammonia + NADP+ <=> GMP + NADPH + H+ (R01134, EC 1.7.1.7). Catalysed by GMP reductase: guaC (BRDCF_p1917).
- dGMP => Deoxyguanosine. dGMP + H2O <=> Deoxyguanosine + Orthophosphate (R01968, EC 3.1.3.5). Catalysed by 5'-nucleotidase: BRDCF_p539; 5'/3'-nucleotidase: surE.
- Deoxyguanosine <=> Guanine. Deoxyguanosine + Orthophosphate <=> Guanine + 2-Deoxy-D-ribose 1-phosphate (R01969, EC 2.4.2.1). Catalysed by purine-nucleoside phosphorylase: punA.
- Guanine => GMP. GMP + Diphosphate <=> Guanine + 5-Phospho-alpha-D-ribose 1-diphosphate (R01229, EC 2.4.2.8). Catalysed by hypoxanthine phosphoribosyltransferase: tilS_hprT.
- dGMP <=> dGDP. ATP + dGMP <=> ADP + dGDP (R02090, EC 2.7.4.8). Catalysed by guanylate kinase: gmk.
- Uracil => UMP. UMP + Diphosphate <=> Uracil + 5-Phospho-alpha-D-ribose 1-diphosphate (R00966, EC 2.4.2.9). Catalysed by uracil phosphoribosyltransferase: upp (BRDCF_p289).
- UMP => Uridine. UMP + H2O <=> Uridine + Orthophosphate (R00963, EC 3.1.3.5). Catalysed by 5'-nucleotidase: BRDCF_p539; 5'/3'-nucleotidase: surE.
- Uridine => UMP. ATP + Uridine <=> ADP + UMP (R00964, EC 2.7.1.48). Catalysed by uridine kinase: udk (BRDCF_p204), BRDCF_p483.
- Uridine => UMP. GTP + Uridine <=> GDP + UMP (R00968, EC 2.7.1.48). Catalysed by uridine kinase: udk, BRDCF_p483.
- Uridine <=> Uracil. Uridine + Orthophosphate <=> Uracil + alpha-D-Ribose 1-phosphate (R01876, EC 2.4.2.3). Catalysed by uridine phosphorylase: udp (BRDCF_p787).
- CMP => Cytidine. CMP + H2O <=> Cytidine + Orthophosphate (R00511, EC 3.1.3.5). Catalysed by 5'-nucleotidase: BRDCF_p539; 5'/3'-nucleotidase: surE.
- Cytidine => CMP. ATP + Cytidine <=> ADP + CMP (R00513, EC 2.7.1.48). Catalysed by uridine kinase: udk, BRDCF_p483.
- CMP <=> CDP. ATP + CMP <=> ADP + CDP (R00512, EC 2.7.4.25). Catalysed by CMP/dCMP kinase: cmk (BRDCF_p566).
- Cytidine => CMP. GTP + Cytidine <=> GDP + CMP (R00517, EC 2.7.1.48). Catalysed by uridine kinase: udk, BRDCF_p483.
- Cytidine => Uridine. Cytidine + H2O <=> Uridine + Ammonia (R01878, EC 3.5.4.5). Catalysed by cytidine deaminase: cdd (BRDCF_p1289).
- dCMP => dUMP. dCMP + H2O <=> dUMP + Ammonia (R01663, EC 3.5.4.12). Catalysed by dCMP deaminase: BRDCF_p480.
- dUMP => dUDP. ATP + dUMP <=> ADP + dUDP (R02098, EC 2.7.4.9). Catalysed by dTMP kinase: tmk.
- dUMP => Deoxyuridine. dUMP + H2O <=> Deoxyuridine + Orthophosphate (R02102, EC 3.1.3.5). Catalysed by 5'-nucleotidase: BRDCF_p539; 5'/3'-nucleotidase: surE.
- Deoxyuridine => dUMP. ATP + Deoxyuridine <=> ADP + dUMP (R02099, EC 2.7.1.21). Catalysed by thymidine kinase: tdk (BRDCF_p532).
- dCMP => Deoxycytidine. dCMP + H2O <=> Deoxycytidine + Orthophosphate (R01664, EC 3.1.3.5). Catalysed by 5'-nucleotidase: BRDCF_p539; 5'/3'-nucleotidase: surE.
- Deoxycytidine => dCMP. ATP + Deoxycytidine <=> ADP + dCMP (R01666, EC 2.7.1.74). Catalysed by deoxyadenosine/deoxycytidine kinase: dck (BRDCF_p199).
- dCMP <=> dCDP. ATP + dCMP <=> ADP + dCDP (R01665, EC 2.7.4.25). Catalysed by CMP/dCMP kinase: cmk.
- Deoxycytidine => Deoxyuridine. Deoxycytidine + H2O <=> Deoxyuridine + Ammonia (R02485, EC 3.5.4.5). Catalysed by cytidine deaminase: cdd.
- dTMP => Thymidine. dTMP + H2O <=> Thymidine + Orthophosphate (R01569, EC 3.1.3.5). Catalysed by 5'-nucleotidase: BRDCF_p539; 5'/3'-nucleotidase: surE.
- Thymidine => dTMP. ATP + Thymidine <=> ADP + dTMP (R01567, EC 2.7.1.21). Catalysed by thymidine kinase: tdk.
- dTTP => dTMP. dTTP + H2O <=> dTMP + Diphosphate (R11323, EC 3.6.1.-). Catalysed by nucleoside triphosphate pyrophosphatase: maf (BRDCF_p1008).
- Adenosine <=> Adenine. Adenosine + Orthophosphate <=> Adenine + alpha-D-Ribose 1-phosphate (R01561, EC 2.4.2.1). Catalysed by purine-nucleoside phosphorylase: punA.
- Xanthine => Xanthosine 5'-phosphate. Xanthosine 5'-phosphate + Diphosphate <=> Xanthine + 5-Phospho-alpha-D-ribose 1-diphosphate (R02142, EC 2.4.2.8). Catalysed by hypoxanthine phosphoribosyltransferase: tilS_hprT.
- Xanthosine 5'-phosphate => Xanthosine. Xanthosine 5'-phosphate + H2O <=> Xanthosine + Orthophosphate (R02719, EC 3.1.3.5). Catalysed by 5'-nucleotidase: BRDCF_p539; 5'/3'-nucleotidase: surE.
- Xanthosine <=> Xanthine. Xanthosine + Orthophosphate <=> Xanthine + alpha-D-Ribose 1-phosphate (R02297, EC 2.4.2.1). Catalysed by purine-nucleoside phosphorylase: punA.
- ATP => dATP. ATP + Formate <=> dATP + CO2 + H2O (R11634, EC 1.1.98.6). Catalysed by ribonucleoside-triphosphate reductase (formate): nrdD (BRDCF_p261).
- GTP => dGTP. GTP + Formate <=> dGTP + CO2 + H2O (R11633, EC 1.1.98.6). Catalysed by ribonucleoside-triphosphate reductase (formate): nrdD.
- UTP => UMP. UTP + H2O <=> UMP + Diphosphate (R00662, EC 3.6.1.-). Catalysed by nucleoside triphosphate pyrophosphatase: maf.
- UTP => dUTP. UTP + Formate <=> dUTP + CO2 + H2O (R11635, EC 1.1.98.6). Catalysed by ribonucleoside-triphosphate reductase (formate): nrdD.
- CTP => CMP. CTP + H2O <=> CMP + Diphosphate (R00515, EC 3.6.1.-). Catalysed by nucleoside triphosphate pyrophosphatase: maf.
- CTP => dCTP. CTP + Formate <=> dCTP + CO2 + H2O (R11636, EC 1.1.98.6). Catalysed by ribonucleoside-triphosphate reductase (formate): nrdD.
- XTP => Xanthosine 5'-phosphate. XTP + H2O <=> Xanthosine 5'-phosphate + Diphosphate (R02720, EC 3.6.1.66). Catalysed by XTP/dITP diphosphohydrolase: yggV (BRDCF_p2165).
- dITP => 2'-Deoxyinosine 5'-phosphate. dITP + H2O <=> 2'-Deoxyinosine 5'-phosphate + Diphosphate (R03531, EC 3.6.1.66). Catalysed by XTP/dITP diphosphohydrolase: yggV.
- 2'-Deoxyinosine 5'-phosphate => Deoxyinosine. 2'-Deoxyinosine 5'-phosphate + H2O <=> Deoxyinosine + Orthophosphate (R12958, EC 3.1.3.5). Catalysed by 5'-nucleotidase: BRDCF_p539; 5'/3'-nucleotidase: surE.
- Deoxyinosine <=> Hypoxanthine. Deoxyinosine + Orthophosphate <=> Hypoxanthine + 2-Deoxy-D-ribose 1-phosphate (R02748, EC 2.4.2.1). Catalysed by purine-nucleoside phosphorylase: punA.
- dAMP <=> dADP. ATP + dAMP <=> ADP + dADP (R01547, EC 2.7.4.3). Catalysed by adenylate kinase: adk.
- dAMP => Deoxyadenosine. dAMP + H2O <=> Deoxyadenosine + Orthophosphate (R02088, EC 3.1.3.5). Catalysed by 5'-nucleotidase: BRDCF_p539; 5'/3'-nucleotidase: surE.
- Deoxyadenosine => dAMP. ATP + Deoxyadenosine <=> ADP + dAMP (R02089, EC 2.7.1.76). Catalysed by deoxyadenosine/deoxycytidine kinase: dck.
- Deoxyadenosine <=> Adenine. Deoxyadenosine + Orthophosphate <=> Adenine + 2-Deoxy-D-ribose 1-phosphate (R02557, EC 2.4.2.1). Catalysed by purine-nucleoside phosphorylase: punA.

The pathway described above: Nucleotide metabolism - Bacteroidales bacterium CF
KEGG pathway bacc01232
Class: Pathway map
